# Oxidative phosphorylation - Dolichospermum sp. DL01
KEGG pathway doc00190
Organism: Dolichospermum sp. DL01 (Prokaryotes > Bacteria > Cyanobacteriota > Dolichospermum)
Genes are placed on KEGG's reference pathway by orthology. The organism may not use every step.
Only part of this genome's gene assignments is listed here.
Class: Metabolism > Energy metabolism

[Reactions]
  Ubiquinone + NADH + H+ => Ubiquinol + NAD+. Ubiquinone + NADH + H+ + 4 H+ <=> Ubiquinol + NAD+ + 4 H+ (R11945, EC 7.1.1.2). Catalysed by NAD(P)H-quinone oxidoreductase subunit 1: nuoH (HEQ26_01555); NAD(P)H-quinone oxidoreductase subunit 4L: nuoK (HEQ26_01575); NAD(P)H-quinone oxidoreductase subunit I: ndhI (HEQ26_01560); NAD(P)H-quinone oxidoreductase subunit K: nuoB (HEQ26_05355); NAD(P)H-quinone oxidoreductase subunit L: ndhL (HEQ26_12915); NAD(P)H-quinone oxidoreductase subunit M: ndhM (HEQ26_03520).

[Other genes on the map]
  cydB (HEQ26_20295): cytochrome bd ubiquinol oxidase subunit II [K00426; EC 7.1.1.7]
  ppk1 (HEQ26_08205): polyphosphate kinase [K00937; EC 2.7.4.1]
  HEQ26_17755: inorganic diphosphatase [K01507; EC 3.6.1.1]
  HEQ26_16565: F0F1 ATP synthase subunit B [K02109]
  HEQ26_16570: F0F1 ATP synthase subunit B' [K02109]
  atpE (HEQ26_16575): F-type H+-transporting ATPase subunit c [K02110]
  atpD (HEQ26_19025): F-type H+/Na+-transporting ATPase subunit beta [K02112; EC 7.1.2.2, 7.2.2.1]
  ctaD (HEQ26_14375): cytochrome c oxidase subunit I [K02274; EC 7.1.1.9]
  ctaD (HEQ26_21995): cytochrome c oxidase subunit I [K02274; EC 7.1.1.9]
  HEQ26_14380: heme-copper oxidase subunit III [K02276; EC 7.1.1.9]

[Modules complete in this genome]
  NAD(P)H:quinone oxidoreductase, chloroplasts and cyanobacteria (M00145)
  Cytochrome c oxidase, prokaryotes (M00155)
